Pathway: Base excision repair - Candidatus Palibaumannia cicadellinicola BGSS
KEGG pathway bcib03410
Organism: Candidatus Palibaumannia cicadellinicola BGSS (Prokaryotes > Bacteria > other Gammaproteobacteria > Palibaumannia)
Projected from a reference pathway through KEGG orthologs, so not all of it need apply to this organism.
Only part of this genome's gene assignments is listed here.
Class: Genetic Information Processing > Replication and repair

Base excision repair (BER) is the predominant DNA damage repair pathway for the processing of small base lesions, derived from oxidation and alkylation damages. BER is normally defined as DNA repair initiated by lesion-specific DNA glycosylases and completed by either of the two sub-pathways: short-patch BER where only one nucleotide is replaced and long-patch BER where 2-13 nucleotides are replaced. Each sub-pathway of BER relies on the formation of protein complexes that assemble at the site of the DNA lesion and facilitate repair in a coordinated fashion. This process of complex formation appears to provide an increase in specificity and efficiency to the BER pathway, thereby facilitating the maintenance of genome integrity by preventing the accumulation of highly toxic repair intermediates.

Genes:
  IM45_880: Endonuclease IV [K01151; EC 3.1.21.2]
  IM45_161: DNA ligase [K01972; EC 6.5.1.2]
  IM45_270: DNA polymerase I [K02335; EC 2.7.7.7]
  IM45_1342: Uracil-DNA glycosylase, family 1 [K03648; EC 3.2.2.27]
  IM45_347: single-stranded-DNA-specific exonuclease [K07462; EC 3.1.-.-]
  IM45_403: Formamidopyrimidine-DNA glycosylase [K10563; EC 3.2.2.23, 4.2.99.18]
